Butanoate metabolism in Yarrowia lipolytica CLIB122
Subsystem of iYALi4_balanced (jdtibochab/sensitivityAnalysis), a genome-scale metabolic model of Yarrowia lipolytica CLIB122. It holds 3 reactions and 3 genes.

- 2-Oxoglutarate + 4-Aminobutanoate → L-Glutamate + Succinic semialdehyde in the cytosol. 4-aminobutyrate transaminase, encoded by YALI0E18238g.
- H+ + L-Glutamate → CO2 + 4-Aminobutanoate in the cytosol. glutamate decarboxylase, encoded by YALI0F08415g.
- H2O + NADP+ + Succinic semialdehyde → 2 H+ + NADPH + Succinate in the cytosol. succinate-semialdehyde dehydrogenase (NADP), encoded by YALI0F26191g.

Genes: YALI0E18238g, YALI0F08415g, YALI0F26191g